Sulfur metabolism in an organism or community that the file does not name
Subsystem of bin_101 (msysbio/microbetag), a genome-scale metabolic model of an organism or community that the file does not name. It holds 5 reactions and 2 genes.
The model file names no subsystems; reactions are grouped by the subsystem or pathway that their identifiers have in BiGG, VMH, KEGG or MetaCyc, so a group may be only a fragment of its pathway.

- Adenosine 5'-phosphosulfate + Glutaredoxin (reduced) => AMP + Glutaredoxin (oxidized) + 2 H+ + Sulfite in the cytosol. Adenosine 5  phosphosulfate reductase, encoded by c_000000009178_26.
- Dimethyl sulfone + 2 Reduced FMN + 2 O2 => Formaldehyde + 2 FMN C17H19N4O9P + 2 H2O + 5 H+ + Methanesulfonate in the cytosol. FMNH2 dependent dimethylsulfone monooxygenase, encoded by c_000000004018_4.
- Methanethiol + 3 H2O + 3 NADP+ <=> 4 H+ + Methanesulfonate + 3 NADPH in the cytosol. Metanesulfonate reductase  NADPH2 (EC 1.8.2.2), no gene assigned.
- Reduced FMN + O2 + Taurine => Aminoacetaldehyde + FMN C17H19N4O9P + H2O + H+ + Sulfite in the cytosol. FMNH2 dependent monooxygenase, no gene assigned.
- 2 H+ + Adenosine 3',5'-bisphosphate + Sulfate <=> H2O + 3'-Phosphoadenylyl sulfate in the cytosol. PAPSSH (EC 3.6.2.2), no gene assigned.

Genes: c_000000009178_26, c_000000004018_4